Cardiolipin Biosynthesis CL(10:0/11:0/i-12:0/15:0) (PW177921)

Organism: Homo sapiens
Category: Metabolic

Summary:
Cardiolipin (CL) is an important component of the inner mitochondrial membrane where it constitutes about 20% of the total lipid composition. It is essential for the optimal function of numerous enzymes that are involved in mitochondrial energy metabolism (Wikipedia). Cardiolipin biosynthesis occurs mainly in the mitochondria, but there also exists an alternative synthesis route for CDP-diacylglycerol that takes place in the endoplasmic reticulum. This second route may supplement this pathway. All membrane-localized enzymes are coloured dark green in the image. First, dihydroxyacetone phosphate (or glycerone phosphate) from glycolysis is used by the cytosolic enzyme glycerol-3-phosphate dehydrogenase [NAD(+)] to synthesize sn-glycerol 3-phosphate. Second, the mitochondrial outer membrane enzyme glycerol-3-phosphate acyltransferase esterifies an acyl-group to the sn-1 position of sn-glycerol 3-phosphate to form 1-acyl-sn-glycerol 3-phosphate (lysophosphatidic acid or LPA). Third, the enzyme 1-acyl-sn-glycerol-3-phosphate acyltransferase converts LPA into phosphatidic acid (PA or 1,2-diacyl-sn-glycerol 3-phosphate) by esterifying an acyl-group to the sn-2 position of the glycerol backbone. PA is then transferred to the inner mitochondrial membrane to continue cardiolipin synthesis. Fourth, magnesium-dependent phosphatidate cytidylyltransferase catalyzes the conversion of PA into CDP-diacylglycerol. Fifth, CDP-diacylglycerol--glycerol-3-phosphate 3-phosphatidyltransferase synthesizes phosphatidylglycerophosphate (PGP). Sixth, phosphatidylglycerophosphatase and protein-tyrosine phosphatase dephosphorylates PGP to form phosphatidylglycerol (PG). Last, cardiolipin synthase catalyzes the synthesis of cardiolipin by transferring a phosphatidyl group from a second CDP-diacylglycerol to PG. It requires a divalent metal cation cofactor.

Reactions among these elements:
1. Dihydroxyacetone phosphate + NADH => Glycerol 3-phosphate + NAD; catalyst: Glycerol-3-phosphate dehydrogenase [NAD(+)], cytoplasmic (GPD1)
2. Decanoyl-CoA + Glycerol 3-phosphate => Coenzyme A + LysoPA(10:0/0:0); catalyst: Glycerol-3-phosphate acyltransferase (GPAM), glycerol-3-phosphate acyltransferase

Proteins:
Glycerol-3-phosphate dehydrogenase [NAD(+)], cytoplasmic (GPD1, P21695); 1-Acyl-sn-glycerol-3-phosphate acyltransferase epsilon (AGPAT5, Q9NUQ2); Phosphatidate cytidylyltransferase 2 (CDS2, O95674); CDP-diacylglycerol--glycerol-3-phosphate 3-phosphatidyltransferase, mitochondrial (PGS1, Q32NB8); Phosphatidylglycerophosphatase and protein-tyrosine phosphatase 1 (PTPMT1, Q8WUK0); Cardiolipin synthase (CRLS1, Q9UJA2); Glycerol-3-phosphate acyltransferase

Genes in the diagram:
GPAM

Metabolites:
Coenzyme A; Cytidine monophosphate; Cytidine triphosphate; Decanoyl-CoA; Dihydroxyacetone phosphate; Glycerol 3-phosphate; Hydrogen Ion; LysoPA(10:0/0:0); NAD; NADH; PG(16:0/16:0); Phosphate; Pyrophosphate; Undecanoyl-CoA; Water

References:
PMID 16678169, PMID 21173190, PMID 22409430, PMID 18238778, PMID 16460752